One subsystem of Gut microbiome atlas model msp_0651, a genome-scale metabolic model of Prevotella sp. Marseille-P4119 (metagenomic species pangenome msp_0651): 6 reactions.
The model file names no subsystems; reactions are grouped by the subsystem or pathway that their identifiers have in BiGG, VMH, KEGG or MetaCyc, so a group may be only a fragment of its pathway.

- H2O + Formylanthranilate <=> Formate + H+ + Anthranilate in the cytosol. N-Formylanthranilate amidohydrolase (EC 3.5.1.9), no gene assigned.
- H2O + N-Formylkynurenine <=> Formate + H+ + L-Kynurenine in the cytosol. N-Formyl-L-kynurenine amidohydrolase (EC 3.5.1.9), no gene assigned.
- H2O + 5-Hydroxy-N-formylkynurenine <=> Formate + H+ + 5-Hydroxykynurenine in the cytosol. Aryl-formylamine amidohydrolase (EC 3.5.1.9), no gene assigned.
- H2O + NAD + Indoleacetaldehyde => NADH + 2 H+ + Indoleacetate in the cytosol. Indole-3-acetaldehyde:NAD+ oxidoreductase (EC 1.2.1.3), no gene assigned.
- 2 H2O + 3-Indoleacetonitrile <=> NH3 + Indoleacetate in the cytosol. 3-Indoleacetonitrile aminohydrolase (EC 3.5.5.1), no gene assigned.
- H2O + NAD + 5-Hydroxyindoleacetaldehyde => NADH + 2 H+ + 5-Hydroxyindoleacetate in the cytosol. 5-Hydroxyindoleacetaldehyde:NAD+ oxidoreductase (EC 1.2.1.3), no gene assigned.

Subsystem: Tryptophan metabolism